AGORA 1.03 Odoribacter laneus YIT 12061: genome-scale metabolic model of Odoribacter laneus YIT 12061
AGORA reconstructs the metabolism of human gut microbes semi-automatically (Magnusdottir et al. 2017, PMID 27893703).

The model has 1155 reactions, 1053 metabolites and 752 genes. Metabolites by compartment: cytosol 951, extracellular space 102.

Subsystems (reactions, genes):
- Fatty acid synthesis: 114, 18
- Exchange/demand reaction: 110, 100
- Transport, extracellular: 106, 58
- Glycerophospholipid metabolism: 84, 15
- Nucleotide interconversion: 66, 34
- Cell wall biosynthesis: 31, 19
- Vitamin B12 metabolism: 30, 26
- Lipopolysaccharide biosynthesis: 30, 15
- Valine, leucine, and isoleucine metabolism: 28, 22
- Folate metabolism: 28, 23
- Glycolysis/gluconeogenesis: 26, 35
- Pyrimidine synthesis: 24, 15
- Arginine and proline metabolism: 23, 25
- Starch and sucrose metabolism: 21, 16
- NAD metabolism: 20, 19
- Glycine, serine, alanine, and threonine metabolism: 19, 24
- Peptide metabolism: 18, 5
- Pyruvate metabolism: 17, 17
- Terpenoid backbone biosynthesis: 17, 9
- Pentose phosphate pathway: 17, 22
- Aminosugar metabolism: 16, 30
- Histidine metabolism: 16, 18
- Biotin metabolism: 15, 8
- Vitamin B2 metabolism: 15, 15
- Citric acid cycle: 14, 17
- Methionine and cysteine metabolism: 13, 8
- Pentose and glucuronate interconversions: 12, 17
- Phenylalanine metabolism: 12, 15
- Pyrimidine catabolism: 12, 11
- CoA synthesis: 11, 11
- Purine synthesis: 11, 10
- Vitamin B6 metabolism: 10, 10
- Alanine and aspartate metabolism: 10, 12
- Purine catabolism: 9, 8
- Propanoate metabolism: 9, 13
- Urea cycle: 9, 9
- Ubiquinone and other terpenoid-quinone biosynthesis: 9, 3
- Reactions with no subsystem: 9, 29
- Glutamate metabolism: 9, 12
- Lysine metabolism: 8, 7
- Thiamine metabolism: 8, 6
- Fructose and mannose metabolism: 8, 9
- Tyrosine metabolism: 5, 6
- Butanoate metabolism: 5, 6
- Galactose metabolism: 5, 13
- Plant polysaccharide degradation: 5, 7
- beta-Alanine metabolism: 4, 3
- Sulfur metabolism: 4, 5
- Cholesterol metabolism: 4, 3
- Glyoxylate and dicarboxylate metabolism: 4, 5
- Bile acid metabolism: 4, 1
- Inositol phosphate metabolism: 4, 2
- Fatty acid oxidation: 3, 6
- Nucleotide salvage pathway: 3, 2
- Unassigned: 3, 6
- Aminobenzoate degradation: 2, 4
- Glutathione metabolism: 2, 6
- Nucleotide sugar metabolism: 2, 7
- Miscellaneous: 2, 0
- Squalene and cholesterol synthesis: 2, 3
- Others: 2, 3
- ROS detoxification: 2, 7
- Tryptophan metabolism: 2, 3
- Benzoate degradation: 1, 1
- Methane metabolism: 1, 1
- Ascorbate and aldarate metabolism: 1, 4
- tRNA Charging: 1, 1
- Tetrahydrobiopterin metabolism: 1, 1
- O-Glycan degradation: 1, 1
- Nitrogen metabolism: 1, 1
- Oxidative phosphorylation: 1, 1
- Vitamin A metabolism: 1, 2
- Carbon fixation in photosynthetic organisms: 1, 2
- Steroid metabolism: 1, 1
- Bile acid synthesis: 1, 2

Biomass reaction biomass273: 0.0030965 10-Formyltetrahydrofolate + 0.0030965 2-Demethylmenaquinone 8 + 0.0030965 5-Methyltetrahydrofolate + 0.0030965 acyl carrier protein + 0.025011 Peptidoglycan polymer (n subunits) + 0.0030965 Adenosylcobalamin + 0.42793 L-alanine + 0.0030965 S-Adenosyl-L-methionine + 0.2467 L-argininium(1+) + 0.20083 L-asparagine + 0.20083 L-aspartate(1-) + 40.1102 ATP + 0.0030965 calcium(2+) + 0.0030965 Chloride + 0.010648 cardiolipin (tetraoctadecanoyl, n-C18:0) + 0.010648 cardiolipin (14-methyl-hexadecanoyl, anteiso-C17) + 0.010648 cardiolipin (15-methyl-hexadecanoyl, iso-C17) + 0.0030965 Coenzyme A + 0.0030965 Co2+ + 0.025011 core oligosaccharide lipid A + 0.084104 CTP + 0.0030965 Cu2+ + 0.076146 L-cysteine + 0.019052 dATP + 0.012993 dCTP + 0.012993 dGTP + DNA replication + 0.019052 dTTP + 0.0030965 Flavin adenine dinucleotide oxidized + 0.0030965 Fe2+ + 0.0030965 Fe3+ + 0.21909 L-glutamine + 0.21909 L-glutamate(1-) + 0.50987 Glycine + 0.0030965 Reduced glutathione + 0.13541 GTP + 35.5403 Water + 0.079264 L-histidine + 0.2418 L-isoleucine + 0.0030965 potassium + 0.37539 L-leucine + 0.28544 L-lysinium(1+) + 0.1278 L-methionine + 0.0030965 magnesium + 0.0030965 Mn2+ + 0.0030965 Menaquinone 8 + 0.0030965 Nicotinamide adenine dinucleotide + 0.0030965 Nicotinamide adenine dinucleotide phosphate + 0.010648 phosphatidylethanolamine (dioctadecanoyl, n-C18:0) + 0.010648 Phosphatidylethanolamine (14-methyl-hexadecanoyl, anteiso-C17) + 0.010648 Phosphatidylethanolamine (15-methyl-hexadecanoyl, iso-C17) + 0.010648 Phosphatidylglycerol (dioctadecanoyl, n-C18:0) + 0.010648 Phosphatidylglycerol (14-methyl-hexadecanoyl, anteiso-C17) + 0.010648 Phosphatidylglycerol (15-methyl-hexadecanoyl, iso-C17) + 0.15452 L-phenylalanine + 0.0030965 Protoheme + 0.18435 L-proline + Protein biosynthesis + 0.0030965 Putrescine + 0.0030965 Pyridoxal 5-phosphate + 0.0030965 Ubiquinone-8 + 0.0030965 Riboflavin + RNA transcription + 0.17946 L-serine + 0.0030965 Siroheme + 0.0030965 sulfate + 0.0030965 Spermidine + 0.0030965 5,6,7,8-Tetrahydrofolate + 0.0030965 Thiamine diphosphate + 0.21107 L-threonine + 0.047202 L-tryptophan + 0.12068 L-tyrosine + 0.025011 Undecaprenyl diphosphate + 0.090832 UTP + 0.35223 L-valine + 0.0030965 Zinc => 0.025011 Peptidoglycan polymer (n-1 subunits) + 40 ADP + 0.0030965 apoprotein + Produced biomass + 0.0030965 Cobinamide + 0.0030965 5,6-Dimethylbenzimidazole + 40 proton + 39.9969 hydrogenphosphate + 0.48461 Diphosphate